iCN718 strain model 470.3358: Propanoate metabolism
Organism: Acinetobacter baumannii strain 470.3358
10 reactions and 23 genes.

reaction | equation | compartment | EC | gene rule | PMID
HPHL: 3-Hydroxypropionyl-CoA hydro-lyase | 3-Hydroxypropionyl-CoA <=> H2O + Propenoyl-CoA | cytosol | 4.2.1.116, 4.2.1.17 | ABAYE0482 or ABAYE0915 or ABAYE2065 or ABAYE2290 or ABAYE2304 or ABAYE2311 or ABAYE2369 or ABAYE2370 or ABAYE2852 or ABAYE3186 or ABAYE3763 or ABAYE3764 or ABAYE3470 | -
PPDH | FAD + Propanoyl-CoA <=> FADH2 + Propenoyl-CoA | cytosol | - | ABAYE1296 or ABAYE3768 | -
FACT | 2-Oxobutanoate + CoA <=> Formate + 2 Propanoyl-CoA | cytosol | - | - | -
PTA2: Phosphate acetyltransferase | Phosphate + Propanoyl-CoA <=> CoA + Propanoyl phosphate | cytosol | 2.3.1.222, 2.3.1.8 | ABAYE1138 or ABAYE3283 | -
PPAKr: Propionate kinase | ADP C10H12N5O10P2 + Propanoyl phosphate <=> ATP C10H12N5O13P3 + Propionate (n-C3:0) | cytosol | 2.7.2.15 | ABAYE3282 | -
APAT_1 | ATP C10H12N5O13P3 + Propionate (n-C3:0) <=> Propionyladenylate + Diphosphate | cytosol | - | ABAYE0179 or ABAYE1413 or ABAYE3766 | -
PACPT_1 | CoA + Propionyladenylate <=> AMP C10H12N5O7P + H+ + Propanoyl-CoA | cytosol | - | ABAYE0179 or ABAYE1413 or ABAYE3766 | -
MCITS: 2-methylcitrate synthase | H2O + Oxaloacetate + Propanoyl-CoA => 2-Methylcitrate + CoA + H+ | cytosol | 2.3.3.5 | ABAYE3792 | -
PPCOAC: Propionyl-CoA carboxylase | ATP C10H12N5O13P3 + Bicarbonate + Propanoyl-CoA <=> ADP C10H12N5O10P2 + H+ + (S)-Methylmalonyl-CoA + Phosphate | cytosol | 6.4.1.3 | ABAYE0480 | -
MMTSAO: (S)-Methylmalonate semialdehyde:NAD+ oxidoreductase (CoA-propanoylating) | CoA + (S)-Methylmalonate semialdehyde + NAD+ => CO2 + NADH + Propanoyl-CoA | cytosol | 1.2.1.27 | ABAYE1296 or ABAYE3768 | -